# Methane metabolism - Achromobacter sp. AONIH1
KEGG pathway achr00680
Organism: Achromobacter sp. AONIH1 (Prokaryotes > Bacteria > Betaproteobacteria > Achromobacter)
The steps and any description are KEGG's general ones. This genome's genes are matched to them by orthology.
Class: Metabolism > Energy metabolism

Methane is metabolized principally by methanotrophs and methanogens in the global carbon cycle. Methanotrophs consume methane as the only source of carbon, while methanogens produce methane as a metabolic byproduct. Methylotrophs, which are microorganisms that can obtain energy for growth by oxidizing one-carbon compounds, such as methanol and methane, are situated between methanotrophs and methanogens. Methanogens can obtain energy for growth by converting a limited number of substrates to methane under anaerobic conditions. Three types of methanogenic pathways are known: CO2 to methane, methanol to methane, and acetate to methane. Methanogens use 2-mercaptoethanesulfonate (CoM; coenzyme M) as the terminal methyl carrier in methanogenesis and have four enzymes for CoM biosynthesis. Coenzyme B-Coenzyme M heterodisulfide reductase (Hdr), requiring for the final reaction steps of methanogenic pathway, is divided into two types: cytoplasmic HdrABC in most methanogens and membrane-bound HdrED in Methanosarcina species. In methanotrophs and methyltrophs methane is oxidized to form formaldehyde, which is at the diverging point for further oxidation to CO2 for energy source and assimilation for biosynthesis. There are three pathways that convert formaldehyde to C2 or C3 compounds: serine pathway, ribulose monophosphate pathway, and xylulose monophosphate pathway. The first two pathways are found in prokaryotes and the third is found in yeast. As a special case of methylotrophs, various amines can be used as carbon sources in trimethylamine metabolism.

Serine biosynthesis, glycerate-3P => serine (module M00020, complete in this genome)
1) 3-Phospho-D-glycerate => 3-Phosphonooxypyruvate. 3-Phospho-D-glycerate + NAD+ <=> 3-Phosphonooxypyruvate + NADH + H+ (R01513, EC 1.1.1.95). Catalysed by D-3-phosphoglycerate dehydrogenase / 2-oxoglutarate reductase: C2U31_07220, C2U31_21940, C2U31_22665.
2) 3-Phosphonooxypyruvate => O-Phospho-L-serine. O-Phospho-L-serine + 2-Oxoglutarate <=> 3-Phosphonooxypyruvate + L-Glutamate (R04173, EC 2.6.1.52). Catalysed by phosphoserine aminotransferase: C2U31_14165.
3) O-Phospho-L-serine => L-Serine. O-Phospho-L-serine + H2O <=> L-Serine + Orthophosphate (R00582, EC 3.1.3.3). Catalysed by phosphoserine phosphatase: serB (C2U31_12440), serB (C2U31_21125).

Formaldehyde assimilation, serine pathway (module M00346, partly present)
1) Glycine => L-Serine. 5,10-Methylenetetrahydrofolate + Glycine + H2O <=> Tetrahydrofolate + L-Serine (R00945, EC 2.1.2.1). Catalysed by glycine hydroxymethyltransferase: glyA (C2U31_12260), glyA (C2U31_08115), glyA (C2U31_15385).
2) L-Serine => Hydroxypyruvate. Reaction R00588. No gene is listed for this step.
3) Hydroxypyruvate => D-Glycerate. Reaction R01388. No gene is listed for this step.
4) D-Glycerate => 2-Phospho-D-glycerate. D-Glycerate + ATP <=> 2-Phospho-D-glycerate + ADP (R08572, EC 2.7.1.165). Catalysed by glycerate 2-kinase: C2U31_17655.
5) 2-Phospho-D-glycerate <=> Phosphoenolpyruvate. 2-Phospho-D-glycerate <=> Phosphoenolpyruvate + H2O (R00658, EC 4.2.1.11). Catalysed by enolase 1/2/3: C2U31_13325, C2U31_20250.
6) Phosphoenolpyruvate => Oxaloacetate. Orthophosphate + Oxaloacetate <=> H2O + Phosphoenolpyruvate + CO2 (R00345, EC 4.1.1.31). Catalysed by phosphoenolpyruvate carboxylase: C2U31_02015.
7) Oxaloacetate => (S)-Malate. (S)-Malate + NAD+ <=> Oxaloacetate + NADH + H+ (R00342, EC 1.1.1.37). Catalysed by malate dehydrogenase: C2U31_13405.
8) (S)-Malate => L-Malyl-CoA. Reaction R01256. No gene is listed for this step.
9) L-Malyl-CoA => Glyoxylate. Reaction R00473. No gene is listed for this step.
10) Glyoxylate => Glycine. Reaction R00588. No gene is listed for this step.

Formaldehyde assimilation, xylulose monophosphate pathway (module M00344, partly present)
1) Formaldehyde => Glycerone. Reaction R01440. No gene is listed for this step.
2) Glycerone => Glycerone phosphate. Reaction R01011. No gene is listed for this step.
3) Glycerone phosphate <=> D-Fructose 1,6-bisphosphate. D-Fructose 1,6-bisphosphate <=> Glycerone phosphate + D-Glyceraldehyde 3-phosphate (R01068, EC 4.1.2.13). Catalysed by fructose-bisphosphate aldolase, class II: C2U31_28125.
4) D-Fructose 1,6-bisphosphate => D-Fructose 6-phosphate. D-Fructose 1,6-bisphosphate + H2O <=> D-Fructose 6-phosphate + Orthophosphate (R00762, EC 3.1.3.11). Catalysed by fructose-1,6-bisphosphatase I: C2U31_15010.

Further reactions
* Acetate <=> Acetyl phosphate. ATP + Acetate <=> ADP + Acetyl phosphate (R00315, EC 2.7.2.1). Catalysed by acetate kinase: C2U31_28375, C2U31_11105.
* Acetyl phosphate <=> Acetyl-CoA. Acetyl-CoA + Orthophosphate <=> CoA + Acetyl phosphate (R00230, EC 2.3.1.8). Catalysed by phosphate acetyltransferase: C2U31_18830, C2U31_28370.
* Acetate <=> Acetyl-CoA. ATP + Acetate + CoA <=> AMP + Diphosphate + Acetyl-CoA (R00235, EC 6.2.1.1). Catalysed by acetyl-CoA synthetase: acs (C2U31_21745), acs (C2U31_13190), C2U31_13350.
* (2R)-3-Sulfolactate => 3-Sulfopyruvate. (2R)-3-Sulfolactate + NAD+ <=> 3-Sulfopyruvate + NADH + H+ (R07136, EC 1.1.1.37). Catalysed by malate dehydrogenase: C2U31_13405.
* L-Serine => 5,10-Methylenetetrahydromethanopterin. L-Serine + 5,6,7,8-Tetrahydromethanopterin <=> 5,10-Methylenetetrahydromethanopterin + Glycine + H2O (R09099, EC 2.1.2.1). Catalysed by glycine hydroxymethyltransferase: glyA.
* 2-Phospho-D-glycerate <=> 3-Phospho-D-glycerate (R01518, EC 5.4.2.11). Catalysed by 2,3-bisphosphoglycerate-dependent phosphoglycerate mutase: C2U31_02685; 2,3-bisphosphoglycerate-dependent phosphoglycerate mutase: C2U31_27735.
* Formate => CO2. Formate + NAD+ <=> H+ + CO2 + NADH (R00519, EC 1.17.1.9). Catalysed by formate dehydrogenase major subunit: C2U31_06640, fdnG (C2U31_06645), C2U31_28760; formate dehydrogenase iron-sulfur subunit: fdxH (C2U31_06650), C2U31_28755; formate dehydrogenase subunit delta: C2U31_28770; formate dehydrogenase subunit gamma: C2U31_06655, C2U31_28750.
* Pyruvate => Phosphoenolpyruvate. ATP + Pyruvate + H2O <=> AMP + Phosphoenolpyruvate + Orthophosphate (R00199, EC 2.7.9.2). Catalysed by pyruvate, water dikinase: C2U31_18380.
* Methylamine => Formaldehyde. Methylamine + H2O + 2 Amicyanin <=> Formaldehyde + Ammonia + 2 Reduced amicyanin + 2 H+ (R00606, EC 1.4.9.1). Catalysed by methylamine dehydrogenase light chain: C2U31_25675; methylamine dehydrogenase heavy chain: C2U31_25690.
* Formaldehyde => Formate. Formaldehyde + NAD+ + H2O <=> Formate + NADH + H+ (R00604, EC 1.2.1.46). Catalysed by glutathione-independent formaldehyde dehydrogenase: fdhA (C2U31_25595).
* S-(Hydroxymethyl)glutathione => S-Formylglutathione. S-(Hydroxymethyl)glutathione + NAD+ <=> S-Formylglutathione + NADH + H+ (R06983, EC 1.1.1.284). Catalysed by S-(hydroxymethyl)glutathione dehydrogenase / alcohol dehydrogenase: C2U31_10540, C2U31_06405.
* S-Formylglutathione => Formate. S-Formylglutathione + H2O <=> Formate + Glutathione (R00527, EC 3.1.2.12). Catalysed by S-formylglutathione hydrolase: fghA (C2U31_06005).

Modules complete in this genome
* Serine biosynthesis, glycerate-3P => serine (M00020)
